Sulfur cycle - Aeromonas sp. CU5
KEGG pathway aem01320
Organism: Aeromonas sp. CU5 (Prokaryotes > Bacteria > other Gammaproteobacteria > Aeromonas)
The steps and any description are KEGG's general ones. This genome's genes are matched to them by orthology.
Class: Pathway map

Sulfur is one of the six most common chemical elements CHNOPS that constitute living organisms. This map shows a biogeochemical cycle of sulfur compounds and how different microorganisms are responsible for chemical transformations under different environments including atmospheric, hydrospheric and lithospheric environments. Details of chemical reactions and responsible enzymes are shown in map00920 for Sulfur metabolism. Here chemical transformations are represented by KEGG modules, including sulfur reduction from elemental sulfur to hydrogen sulfide by sulfur-reducing bacteria and archaea, sulfide oxidation from hydrogen sulfide to elemental sulfur by sulfur-oxidizing phototrophs, sulfur oxidataion from thiosulfate to sulfate by sulfur-oxidizing chemotrophs, dissimilatory sulfate reduction by sulfate-reducing bacteria and archaea, and assimilatory sulfate reduction by both prokaryotes and eukaryotes excluding animals.

## Assimilatory sulfate reduction, sulfate => H2S (module M00176, complete in this genome)
(1) Sulfate => Adenylyl sulfate. ATP + Sulfate <=> Diphosphate + Adenylyl sulfate (R00529, EC 2.7.7.4). Catalysed by sulfate adenylyltransferase subunit 1: CK911_13385; sulfate adenylyltransferase subunit 2: CK911_13390.
(2) Adenylyl sulfate => 3'-Phosphoadenylyl sulfate. ATP + Adenylyl sulfate <=> ADP + 3'-Phosphoadenylyl sulfate (R00509, EC 2.7.1.25). Catalysed by adenylylsulfate kinase: cysC (CK911_13380).
(3) 3'-Phosphoadenylyl sulfate => Sulfite. Thioredoxin + 3'-Phosphoadenylyl sulfate <=> Thioredoxin disulfide + Sulfite + Adenosine 3',5'-bisphosphate (R02021, EC 1.8.4.8). Catalysed by phosphoadenosine phosphosulfate reductase: CK911_12670.
(4) Sulfite => Hydrogen sulfide. Hydrogen sulfide + 3 NADP+ + 3 H2O <=> Sulfite + 3 NADPH + 3 H+ (R00858, EC 1.8.1.2). Catalysed by sulfite reductase (NADPH) flavoprotein alpha-component: CK911_12660; sulfite reductase (NADPH) hemoprotein beta-component: CK911_12665.

## Further reactions
  Hydrogen sulfide => L-Cysteine. O-Acetyl-L-serine + Hydrogen sulfide <=> L-Cysteine + Acetate (R00897, EC 2.5.1.47). Catalysed by cysteine synthase: cysK (CK911_11140).
  Links Hydrogen sulfide and Sulfur. Hydrogen sulfide + NAD+ <=> Sulfur + NADH + H+ (R10419, EC 1.8.1.18). Catalysed by CoA-dependent NAD(P)H sulfur oxidoreductase: CK911_16025.
  Links Hydrogen sulfide and Sulfur. Hydrogen sulfide + NADP+ <=> Sulfur + NADPH + H+ (R10438, EC 1.8.1.18). Catalysed by CoA-dependent NAD(P)H sulfur oxidoreductase: CK911_16025.

## Modules complete in this genome
  Cysteine biosynthesis, serine => cysteine (M00021)
  Assimilatory sulfate reduction, sulfate => H2S (M00176)
  Sulfur reduction, sulfur => sulfide (M00986)
